Phosphatidylcholine Biosynthesis PC(20:5(5Z,8Z,11Z,14Z,17Z)/24:1(15Z)) (SMP0014794, PW015665)

Organism: Homo sapiens
Category: Metabolite Pathway / Metabolic

Description
Phosphatidylcholines (PC) are a class of phospholipids that incorporate a phosphocholine headgroup into a diacylglycerol backbone. They are the most abundant phospholipid in eukaryotic cell membranes and has both structural and signalling roles. In eukaryotes, there exist two phosphatidylcholine biosynthesis pathways: the Kennedy pathway and the methylation pathway. The Kennedy pathway begins with the direct phosphorylation of free choline into phosphocholine followed by conversion into CDP-choline and subsequently phosphatidylcholine. It is the major synthesis route in animals. The methylation pathway involves the 3 successive methylations of phosphatidylethanolamine to form phosphatidylcholine. The first reaction of the Kennedy pathway involves the cytosol-localized enzyme choline/ethanolamine kinase catalyzing the conversion of choline into phosphocholine. Second, choline-phosphate cytidylyltransferase, localized to the endoplasmic reticulum membrane, catalyzes the conversion of phosphocholine to CDP-choline. Last, choline/ethanolaminephosphotransferase catalyzes phosphatidylcholine biosynthesis from CDP-choline. It requires either magnesium or manganese ions as cofactors. A parallel Kennedy pathway forms phosphatidylethanolamine from ethanolamine - the only difference being a different enzyme, ethanolamine-phosphate cytidylyltransferase, catalyzing the second step. Phosphatidylethanolamine is also synthesized from phosphatidylserine in the mitochondrial membrane by phosphatidylserine decarboxylase. Phosphatidylethanolamine funnels into the methylation pathway in which phosphatidylethanolamine N-methyltransferase (PEMT) then catalyzes three sequential N-methylation steps to convert phosphatidylethanolamine to phosphatidylcholine. PEMT uses S-adenosyl-L-methionine as a methyl donor.

Steps
1. PS(20:5(5Z,8Z,11Z,14Z,17Z)/24:1(15Z)) => PE(20:5(5Z,8Z,11Z,14Z,17Z)/24:1(15Z)) + Carbon dioxide; enzyme: Phosphatidylserine decarboxylase proenzyme (PISD)
2. PE(20:5(5Z,8Z,11Z,14Z,17Z)/24:1(15Z)) + S-Adenosylmethionine => S-Adenosylhomocysteine + PE-NMe(20:5(5Z,8Z,11Z,14Z,17Z)/24:1(15Z)); enzyme: Phosphatidylethanolamine N-methyltransferase (PEMT)
3. PE-NMe(20:5(5Z,8Z,11Z,14Z,17Z)/24:1(15Z)) + S-Adenosylmethionine => S-Adenosylhomocysteine + PE-NMe2(20:5(5Z,8Z,11Z,14Z,17Z)/24:1(15Z)); enzyme: Phosphatidylethanolamine N-methyltransferase (PEMT); EC 2.1.1.71
4. PE-NMe2(20:5(5Z,8Z,11Z,14Z,17Z)/24:1(15Z)) + S-Adenosylmethionine => S-Adenosylhomocysteine + PC(20:5(5Z,8Z,11Z,14Z,17Z)/24:1(15Z)); enzyme: Phosphatidylethanolamine N-methyltransferase (PEMT); EC 2.1.1.71
5. Ethanolamine + Adenosine triphosphate => Adenosine diphosphate + Hydrogen Ion + O-Phosphoethanolamine; enzyme: Choline kinase alpha (CHKA); EC 2.7.1.82
6. Cytidine triphosphate + O-Phosphoethanolamine => CDP-Ethanolamine + Pyrophosphate; enzyme: Ethanolamine-phosphate cytidylyltransferase (PCYT2); EC 2.7.7.14
7. CDP-Ethanolamine + DG(20:5(5Z,8Z,11Z,14Z,17Z)/24:1(15Z)/0:0) => Cytidine monophosphate + PE(20:5(5Z,8Z,11Z,14Z,17Z)/24:1(15Z)); enzyme: Choline/ethanolaminephosphotransferase 1 (CEPT1)
8. Choline + Adenosine triphosphate => Adenosine diphosphate + Phosphorylcholine; enzyme: Choline kinase alpha (CHKA)
9. Cytidine triphosphate + Phosphorylcholine => CDP-Choline + Pyrophosphate; enzyme: Choline-phosphate cytidylyltransferase A (PCYT1A); EC 2.7.7.15
10. DG(20:5(5Z,8Z,11Z,14Z,17Z)/24:1(15Z)/0:0) + CDP-Choline => Cytidine monophosphate + Hydrogen Ion + PC(20:5(5Z,8Z,11Z,14Z,17Z)/24:1(15Z)); enzyme: Choline/ethanolaminephosphotransferase 1 (CEPT1)

Proteins
Phosphatidylethanolamine N-methyltransferase (PEMT, Q9UBM1); Phosphatidylserine decarboxylase proenzyme (PISD, Q9UG56); Ethanolamine-phosphate cytidylyltransferase (PCYT2, Q99447); Choline/ethanolaminephosphotransferase 1 (CEPT1, Q9Y6K0); Choline kinase alpha (CHKA, P35790); Choline-phosphate cytidylyltransferase A (PCYT1A, P49585)

Metabolites
Adenosine diphosphate; Adenosine triphosphate; CDP-Choline; CDP-Ethanolamine; Carbon dioxide; Choline; Cytidine monophosphate; Cytidine triphosphate; DG(20:5(5Z,8Z,11Z,14Z,17Z)/24:1(15Z)/0:0); Ethanolamine; Hydrogen Ion; O-Phosphoethanolamine; PC(20:5(5Z,8Z,11Z,14Z,17Z)/24:1(15Z)); PE(20:5(5Z,8Z,11Z,14Z,17Z)/24:1(15Z)); PE-NMe(20:5(5Z,8Z,11Z,14Z,17Z)/24:1(15Z)); PE-NMe2(20:5(5Z,8Z,11Z,14Z,17Z)/24:1(15Z)); PS(20:5(5Z,8Z,11Z,14Z,17Z)/24:1(15Z)); Phosphorylcholine; Pyrophosphate; S-Adenosylhomocysteine; S-Adenosylmethionine

References
PMID 19915674, PMID 22791820, PMID 10893425, PMID 24387990, PMID 24387991, PMID 7918629, PMID 9083101, PMID 14702039